SRR9205606.asm1 (Gibbons-Lab/2021_microbiome_course_data): Aromatic Compound degradation
Organism: an organism or community that the file does not name
4 reactions and 2 genes.
The model file names no subsystems; reactions are grouped by the subsystem or pathway that their identifiers have in BiGG, VMH, KEGG or MetaCyc, so a group may be only a fragment of its pathway.

1. Benzoate CoA ligase (BCOALIG), EC 6.2.1.25
   ATP + Benzoate + CoA + 4 H+ → AMP + Benzoyl-CoA + Diphosphate  (cytosol)
   Genes: k141_96_78

2. Succinyl:benzoate CoA transferase (SUCBZT1)
   Benzoate + 4 H+ + Succinyl-CoA ⇌ Benzoyl-CoA + Succinate  (cytosol)
   Genes: k141_61_83

3. Succinyl:4-hydroxybenzoate CoA transferase (SUCBZT2)
   4-Hydroxybenzoate + Succinyl-CoA ⇌ 4 hydroxybenoyl CoA + Succinate  (cytosol)
   Genes: k141_61_83

4. 4-hydroxybenzoate--coenzyme A ligase (BCOALIG2), EC 6.2.1.27
   4-Hydroxybenzoate + ATP + CoA → 4 hydroxybenoyl CoA + AMP + Diphosphate  (cytosol)
   Genes: k141_96_78